AGORA2 Salmonella enterica subsp enterica serovar Agona str 54 O 08: Fatty acid oxidation
Organism: Salmonella enterica subsp enterica serovar Agona str 54 O 08
21 reactions and 19 genes.

1. acetyl-CoA C-acyltransferase (butanoyl-CoA) (r), EC 2.3.1.16
   Acetyl-CoA + Butanoyl-CoA ⇌ 3-Oxohexanoyl-CoA + CoA  (cytosol)
   Genes: (SA54_RS24060 or WP_001248128.1 or WP_000438781.1 or SA54_RS09485) or (SA54_RS09485 or WP_000665980.1 or SA54_RS24060 or SA54_RS07640)

2. acetyl-CoA C-acyltransferase (hexanoyl-CoA) (r), EC 2.3.1.16
   Acetyl-CoA + Hexanoyl-CoA (n-C6:0CoA) ⇌ 3-Oxooctanoyl-CoA + CoA  (cytosol)
   Genes: SA54_RS09485 or WP_000438781.1 or WP_001248128.1 or SA54_RS24060

3. acetyl-CoA C-acyltransferase (octanoyl-CoA) (r), EC 2.3.1.16
   Acetyl-CoA + Octanoyl-CoA (n-C8:0CoA) ⇌ 3-Oxodecanoyl-CoA + CoA  (cytosol)
   Genes: WP_000438781.1 or WP_001248128.1 or SA54_RS09485 or SA54_RS24060

4. acetyl-CoA C-acyltransferase (decanoyl-CoA) (r), EC 2.3.1.16
   Acetyl-CoA + Decanoyl-CoA (n-C10:0CoA) ⇌ 3-Oxododecanoyl-CoA + CoA  (cytosol)
   Genes: SA54_RS24060 or WP_000438781.1 or WP_001248128.1 or SA54_RS09485

5. acetyl-CoA C-acyltransferase (dodecanoyl-CoA) (r), EC 2.3.1.16
   Acetyl-CoA + Dodecanoyl-CoA (n-C12:0CoA) ⇌ 3-Oxotetradecanoyl-CoA + CoA  (cytosol)
   Genes: SA54_RS09485 or WP_001248128.1 or WP_000438781.1 or SA54_RS24060

6. acetyl-CoA C-acyltransferase (tetradecanoyl-CoA) (r), EC 2.3.1.16
   Acetyl-CoA + Tetradecanoyl-CoA (n-C14:0CoA) ⇌ 3-oxopalmitoyl-CoA(4-) + CoA  (cytosol)
   Genes: WP_000438781.1 or WP_001248128.1 or SA54_RS09485 or SA54_RS24060

7. O-Acylcarnitine acylhydrolase
   H2O + O-Acylcarnitine ⇌ R total + L-Carnitine + H+  (cytosol)
   Genes: WP_000815468.1 or SA54_RS16725

8. crotonobetainyl-CoA: carnitine CoA transferase, EC 2.8.3.21
   L-Carnitine + crotonobetainyl-CoA ⇌ L-Carnitinyl-CoA + crotonobetaine  (cytosol)
   Genes: SA54_RS11325

9. Butyrobetainyl-CoA conversion to crotonobetainyl-CoA
   gamma-butyrobetainyl-CoA + NAD+ ⇌ crotonobetainyl-CoA + H+ + NADH  (cytosol)

10. Acylcoa Hydrolase, Cis, Cis-11, 14-Eicosadienoyl Coenzyme A
   cis,cis-11,14-eicosadienoyl-CoA + H2O → CoA + Cis,Cis-11,14-Eicosadienoic Acid + H+  (cytosol)
   Genes: WP_000425488.1 or SA54_RS21430

11. (13Z,16Z)-Docosadi-13,16-enoyl-CoA hydrolase
   (13Z,16Z)-Docosadi-13,16-enoyl-CoA + H2O ⇌ CoA + 13,16-Docosadienoic acid + 2 H+  (cytosol)
   Genes: SA54_RS21430 or WP_000425488.1

12. fatty-acyl-ACP hydrolase, EC 3.1.2.21
   H2O + Octanoyl-ACP (n-C8:0ACP) → acyl carrier protein + H+ + octanoate (n-C8:0)  (cytosol)
   Genes: SA54_RS21430 or WP_000425488.1

13. Acetyl Coenzyme A Acp Transacylase, EC 2.3.1.38
   acyl carrier protein + Acetyl-CoA ⇌ Acetyl-ACP + CoA  (cytosol)
   Genes: SA54_RS20955 and SA54_RS20935

14. fatty-acyl-ACP hydrolase
   Decanoyl-ACP (n-C10:0ACP) + H2O ⇌ acyl carrier protein + caprate + H+  (cytosol)
   Genes: WP_000425488.1 or SA54_RS21430

15. Malonyl Coenzyme A-Acp Transacylase, EC 2.3.1.85
   acyl carrier protein + Malonyl-CoA ⇌ CoA + Malonyl-[acyl-carrier protein]  (cytosol)
   Genes: SA54_RS20950

16. (3S)-3-Hydroxyacyl-CoA:NAD+ oxidoreductase
   (S)-3-Hydroxyacyl-CoA + NAD+ ⇌ 3-Oxoacyl-CoA + H+ + NADH  (cytosol)
   Genes: SA54_RS24055 or SA54_RS09480

17. Palmitoyl Coenzyme A Hydrolase, EC 3.1.2.2
   clupanodonyl CoA + H2O → clupanodonic acid + CoA + H+  (cytosol)
   Genes: SA54_RS21430 or WP_000425488.1

18. Palmitoyl Coenzyme A Hydrolase, EC 3.1.2.2
   11Z,14Z,17Z-Eicosatrienoyl Coenzyme A + H2O → 11,14,17-Eicosatrienoic acid + CoA + H+  (cytosol)
   Genes: WP_000425488.1 or SA54_RS21430

19. Palmitoyl Coenzyme A Hydrolase, EC 3.1.2.2
   adrenyl coenzyme A + H2O → adrenic acid + CoA + H+  (cytosol)
   Genes: SA54_RS21430 or WP_000425488.1

20. Palmitoyl-CoA:retinol O-acyltransferase
   O2 + Palmitoyl-CoA (n-C16:0CoA) + All-trans-Retinol → Retinyl Palmitate + CoA + H2O  (cytosol)
   Genes: WP_000086692.1 or SA54_RS09240

21. (5-Glutamyl)-Peptide:Amino-Acid 5-Glutamyltransferase Arachidonic Acid Metabolism, EC 3.4.19.14
   H2O + leukotriene C4(2-) ⇌ L-glutamate + Leukotriene D4  (cytosol)
   Genes: WP_001113057.1

Genes: SA54_RS24060, WP_001248128.1, WP_000438781.1, SA54_RS09485, WP_000665980.1, SA54_RS07640, WP_000815468.1, SA54_RS16725, SA54_RS20955, SA54_RS20935, WP_000425488.1, SA54_RS21430, SA54_RS11325, SA54_RS24055, SA54_RS09480, SA54_RS20950, WP_000086692.1, SA54_RS09240, WP_001113057.1